One subsystem of model (chan-csu/OptForce_Bdoh), a genome-scale metabolic model of an organism or community that the file does not name: 3 reactions.
The model file names no subsystems; reactions are grouped by the subsystem or pathway that their identifiers have in BiGG, VMH, KEGG or MetaCyc, so a group may be only a fragment of its pathway.

- H2O + 4-Oxoglutaramate <=> NH3 + 2-Oxoglutarate. rxn00201, no gene assigned.
- H2O + 4-Imidazolone-5-propanoate <=> Formylisoglutamine. rxn11596, no gene assigned.
- H2O + Formylisoglutamine <=> Formate + L-isoglutamine. RXN-7592, no gene assigned.

Subsystem: L-histidine degradation VI